Squalene and cholesterol synthesis in Escherichia coli KTE235
Subsystem of AGORA2 Escherichia coli KTE235, a genome-scale metabolic model of Escherichia coli KTE235, version 2.01. It holds 4 reactions and 7 genes.

- (R)-5-Diphosphomevalonate + ATP -> ADP + CO2 + Isopentenyl diphosphate + phosphate in the cytosol. Diphosphomevalonate Decarboxylase, Cytosol, encoded by WP_000137657.1.
- Isopentenyl diphosphate <-> Dimethylallyl diphosphate in the cytosol. Isopentenyl-Diphosphate D-Isomerase (EC 5.3.3.2), encoded by A195_RS11105 or WP_001192806.1.
- Farnesyl diphosphate <-> alpha-Farnesene + Diphosphate in the cytosol. (2E,6E)-farnesyl-diphosphate diphosphate-lyase(alpha-farnesene-forming), encoded by A195_RS14265 or WP_001297933.1.
- ATP + (R)-mevalonate -> (R)-5-phosphonatomevalonate(3-) + ADP + H+ in the cytosol. Mevalonate Kinase (ATP) Cytosol, encoded by WP_001219315.1 or A195_RS14165.

Genes: WP_000137657.1, A195_RS14265, WP_001297933.1, A195_RS11105, WP_001192806.1, WP_001219315.1, A195_RS14165